# Cardiolipin Biosynthesis CL(i-13:0/a-17:0/i-13:0/i-22:0) (SMP0056052, PW056970)

Organism: Homo sapiens
Category: Disease

## Summary
Cardiolipin (CL) is an important component of the inner mitochondrial membrane where it constitutes about 20% of the total lipid composition. It is essential for the optimal function of numerous enzymes that are involved in mitochondrial energy metabolism. (Wikipedia) Cardiolipin biosynthesis occurs mainly in the mitochondria, but there also exists an alternative synthesis route for CDP-diacylglycerol that takes place in the endoplasmic reticulum. This second route may supplement this pathway. All membrane-localized enzymes are coloured dark green in the image. First, dihydroxyacetone phosphate (or glycerone phosphate) from glycolysis is used by the cytosolic enzyme glycerol-3-phosphate dehydrogenase [NAD(+)] to synthesize sn-glycerol 3-phosphate. Second, the mitochondrial outer membrane enzyme glycerol-3-phosphate acyltransferase esterifies an acyl-group to the sn-1 position of sn-glycerol 3-phosphate to form 1-acyl-sn-glycerol 3-phosphate (lysophosphatidic acid or LPA). Third, the enzyme 1-acyl-sn-glycerol-3-phosphate acyltransferase converts LPA into phosphatidic acid (PA or 1,2-diacyl-sn-glycerol 3-phosphate) by esterifying an acyl-group to the sn-2 position of the glycerol backbone. PA is then transferred to the inner mitochondrial membrane to continue cardiolipin synthesis. Fourth, magnesium-dependent phosphatidate cytidylyltransferase catalyzes the conversion of PA into CDP-diacylglycerol. Fifth, CDP-diacylglycerol--glycerol-3-phosphate 3-phosphatidyltransferase synthesizes phosphatidylglycerophosphate (PGP). Sixth, phosphatidylglycerophosphatase and protein-tyrosine phosphatase dephosphorylates PGP to form phosphatidylglycerol (PG). Last, cardiolipin synthase catalyzes the synthesis of cardiolipin by transferring a phosphatidyl group from a second CDP-diacylglycerol to PG. It requires a divalent metal cation cofactor. Newly synthesized cardiolipins undergo remodeling, a process carried out by the enzyme tafazzin. A mutated tafazzin gene disrupts this post-synthetic remodeling and causes Barth syndrome (BTHS), an X-linked human disease (PMID: 16973164). BTHS patients seem to lack acyl specificity and consequently, many potential cardiolipin species can exist (PMID: 16226238).

## Steps
1. NADH + Dihydroxyacetone phosphate + Hydrogen Ion => NAD + Glycerol 3-phosphate; catalysed by Glycerol-3-phosphate dehydrogenase [NAD(+)], cytoplasmic (GPD1)
2. Isotridecanoyl-CoA + Glycerol 3-phosphate => Coenzyme A + LPA(i-13:0/0:0); catalysed by Glycerol-3-phosphate acyltransferase 1, mitochondrial (GPAM)
3. Anteisoheptadecanoyl-CoA + LPA(i-13:0/0:0) => Coenzyme A + PA(i-13:0/a-17:0); catalysed by 1-acyl-sn-glycerol-3-phosphate acyltransferase epsilon (AGPAT5)
4. Cytidine triphosphate + PA(i-13:0/a-17:0) => CDP-DG(i-13:0/a-17:0) + Pyrophosphate; catalysed by Phosphatidate cytidylyltransferase 2 (CDS2); EC 2.7.7.41
5. CDP-DG(i-13:0/a-17:0) + Glycerol 3-phosphate => Cytidine monophosphate + PGP(i-13:0/a-17:0); catalysed by CDP-diacylglycerol--glycerol-3-phosphate 3-phosphatidyltransferase, mitochondrial (PGS1); EC 2.7.8.5
6. Water + PGP(i-13:0/a-17:0) => PG(i-13:0/a-17:0) + Phosphate; catalysed by Phosphatidylglycerophosphatase and protein-tyrosine phosphatase 1 (PTPMT1)
7. CDP-DG(i-13:0/i-22:0) + PG(i-13:0/a-17:0) => Cytidine monophosphate + CL(i-13:0/a-17:0/i-13:0/i-22:0); catalysed by Cardiolipin synthase (CRLS1)

## Linked pathways
Glycolysis via Dihydroxyacetone phosphate

## Proteins
Phosphatidate cytidylyltransferase 2 (CDS2, O95674); Cardiolipin synthase (CRLS1, Q9UJA2); CDP-diacylglycerol--glycerol-3-phosphate 3-phosphatidyltransferase, mitochondrial (PGS1, Q32NB8); Glycerol-3-phosphate acyltransferase 1, mitochondrial (GPAM, Q9HCL2); Glycerol-3-phosphate dehydrogenase [NAD(+)], cytoplasmic (GPD1, P21695); Phosphatidylglycerophosphatase and protein-tyrosine phosphatase 1 (PTPMT1, Q8WUK0); 1-acyl-sn-glycerol-3-phosphate acyltransferase epsilon (AGPAT5, Q9NUQ2)

## Metabolites
Anteisoheptadecanoyl-CoA; CDP-DG(i-13:0/a-17:0); CDP-DG(i-13:0/i-22:0); CL(i-13:0/a-17:0/i-13:0/i-22:0); Coenzyme A; Cytidine monophosphate; Cytidine triphosphate; Dihydroxyacetone phosphate; Glycerol 3-phosphate; Hydrogen Ion; Isotridecanoyl-CoA; LPA(i-13:0/0:0); NAD; NADH; PA(i-13:0/a-17:0); PG(i-13:0/a-17:0); PGP(i-13:0/a-17:0); Phosphate; Pyrophosphate; Water

## References
PMID 16678169, PMID 21173190, PMID 22409430, PMID 18238778, PMID 16460752, PMID 24549054, PMID 7772607, PMID 14702039, PMID 17974005